One subsystem of 790 (emmaatlls/git_repository_emma), a genome-scale metabolic model of an organism or community that the file does not name: 6 reactions and 8 genes.
The model file names no subsystems; reactions are grouped by the subsystem or pathway that their identifiers have in BiGG, VMH, KEGG or MetaCyc, so a group may be only a fragment of its pathway.

1. Adenosine 5'-phosphosulfate reductase;, EC 1.8.4.10
   Adenosine 5'-phosphosulfate + Reduced thioredoxin => AMP + 2 H+ + Sulfite + Oxidized thioredoxin  (cytosol)
   Genes: (COMOFD_01202 and COMOFD_04878) or (COMOFD_01202 and COMOFD_05309) or (COMOFD_01202 and COMOFD_06137)

2. Adenosine 5  phosphosulfate reductase
   Adenosine 5'-phosphosulfate + Glutaredoxin (reduced) => AMP + Glutaredoxin (oxidized) + 2 H+ + Sulfite  (cytosol)
   Genes: COMOFD_01202 or (COMOFD_01202 and COMOFD_06017)

3. FMNH2 dependent monooxygenase  pentanesulfonate
   Reduced FMN + O2 + Pentanesulfonate => FMN C17H19N4O9P + H2O + H+ + Pentanal + Sulfite  (cytosol)
   Genes: COMOFD_05268

4. FMNH2 dependent dimethylsulfone monooxygenase
   Dimethyl sulfone + 2 Reduced FMN + 2 O2 => Formaldehyde + 2 FMN C17H19N4O9P + 2 H2O + 5 H+ + Methanesulfonate  (cytosol)
   Genes: COMOFD_01685

5. FMNH2 dependent monooxygenase
   Reduced FMN + O2 + Taurine => Aminoacetaldehyde + FMN C17H19N4O9P + H2O + H+ + Sulfite  (cytosol)
   Genes: COMOFD_05268

6. Aminoacetaldehyde oxidation
   Aminoacetaldehyde + H2O + NAD+ <=> Glycine + 2 H+ + NADH  (cytosol)
   Genes: COMOFD_02271

Genes: COMOFD_02271, COMOFD_01202, COMOFD_04878, COMOFD_05309, COMOFD_06137, COMOFD_06017, COMOFD_05268, COMOFD_01685

Subsystem: Sulfur metabolism